A KEGG organism pathway
Organism: Skermanella cutis (Prokaryotes > Bacteria > Alphaproteobacteria > Skermanella)
The steps and any description are KEGG's general ones. This genome's genes are matched to them by orthology.

[Reaction sequence 1]
1) D-Fructose 6-phosphate => D-Glucosamine 6-phosphate. L-Glutamine + D-Fructose 6-phosphate <=> L-Glutamate + D-Glucosamine 6-phosphate (R00768, EC 2.6.1.16). Catalysed by glutamine---fructose-6-phosphate transaminase (isomerizing): glmS (IGS68_20230).
2) D-Glucosamine 6-phosphate => alpha-D-Glucosamine 1-phosphate. alpha-D-Glucosamine 1-phosphate <=> D-Glucosamine 6-phosphate (R02060, EC 5.4.2.10). Catalysed by phosphoglucosamine mutase: IGS68_15320.
3) alpha-D-Glucosamine 1-phosphate => N-Acetyl-alpha-D-glucosamine 1-phosphate. Acetyl-CoA + alpha-D-Glucosamine 1-phosphate <=> CoA + N-Acetyl-alpha-D-glucosamine 1-phosphate (R05332, EC 2.3.1.157). Catalysed by bifunctional UDP-N-acetylglucosamine pyrophosphorylase / glucosamine-1-phosphate N-acetyltransferase: glmU (IGS68_21090).
4) N-Acetyl-alpha-D-glucosamine 1-phosphate => UDP-N-acetyl-alpha-D-glucosamine. UTP + N-Acetyl-alpha-D-glucosamine 1-phosphate <=> Diphosphate + UDP-N-acetyl-alpha-D-glucosamine (R00416, EC 2.7.7.23). Catalysed by bifunctional UDP-N-acetylglucosamine pyrophosphorylase / glucosamine-1-phosphate N-acetyltransferase: glmU.
5) UDP-N-acetyl-alpha-D-glucosamine => UDP-N-acetyl-3-(1-carboxyvinyl)-D-glucosamine. Phosphoenolpyruvate + UDP-N-acetyl-alpha-D-glucosamine <=> UDP-N-acetyl-3-(1-carboxyvinyl)-D-glucosamine + Orthophosphate (R00660, EC 2.5.1.7). Catalysed by UDP-N-acetylglucosamine 1-carboxyvinyltransferase: IGS68_19450, murA (IGS68_21275).
6) UDP-N-acetyl-3-(1-carboxyvinyl)-D-glucosamine => UDP-N-acetylmuramate. UDP-N-acetylmuramate + NAD+ <=> UDP-N-acetyl-3-(1-carboxyvinyl)-D-glucosamine + NADH + H+ (R03191, EC 1.3.1.98). Catalysed by UDP-N-acetylmuramate dehydrogenase: murB (IGS68_06845), murB (IGS68_19455). Alternatively: UDP-N-acetylmuramate + NADP+ <=> UDP-N-acetyl-3-(1-carboxyvinyl)-D-glucosamine + NADPH + H+ (R03192, EC 1.3.1.98). Catalysed by UDP-N-acetylmuramate dehydrogenase: murB.

[Reaction sequence 2]
1) D-Glucose 1-phosphate => dTDP-glucose. dTTP + D-Glucose 1-phosphate <=> Diphosphate + dTDP-glucose (R02328, EC 2.7.7.24). Catalysed by glucose-1-phosphate thymidylyltransferase: rfbA (IGS68_18645), rfbA (IGS68_29965).
2) dTDP-glucose => dTDP-4-oxo-6-deoxy-D-glucose. dTDP-glucose <=> dTDP-4-oxo-6-deoxy-D-glucose + H2O (R06513, EC 4.2.1.46). Catalysed by dTDP-glucose 4,6-dehydratase: rfbB (IGS68_03140).
3) dTDP-4-oxo-6-deoxy-D-glucose <=> dTDP-4-dehydro-beta-L-rhamnose (R06514, EC 5.1.3.13). Catalysed by dTDP-4-dehydrorhamnose 3,5-epimerase: rfbC (IGS68_18655).
4) dTDP-4-dehydro-beta-L-rhamnose => dTDP-L-rhamnose. dTDP-L-rhamnose + NADP+ <=> dTDP-4-dehydro-beta-L-rhamnose + NADPH + H+ (R02777, EC 1.1.1.133). Catalysed by dTDP-4-dehydrorhamnose reductase: rfbD (IGS68_03145), IGS68_29960.

[Reaction sequence 3]
1) alpha-D-Glucose => alpha-D-Glucose 6-phosphate. ATP + alpha-D-Glucose <=> ADP + alpha-D-Glucose 6-phosphate (R01786, EC 2.7.1.2). Catalysed by glucokinase: IGS68_05070.
2) alpha-D-Glucose 6-phosphate => D-Glucose 1-phosphate. D-Glucose 1-phosphate <=> alpha-D-Glucose 6-phosphate (R00959, EC 5.4.2.2). Catalysed by phosphoglucomutase: IGS68_06085.
3) D-Glucose 1-phosphate => UDP-glucose. UTP + D-Glucose 1-phosphate <=> Diphosphate + UDP-glucose (R00289, EC 2.7.7.9). Catalysed by UTP--glucose-1-phosphate uridylyltransferase: galU (IGS68_07795).

[Reaction sequence 4]
1) D-Fructose 6-phosphate <=> D-Mannose 6-phosphate. D-Mannose 6-phosphate <=> D-Fructose 6-phosphate (R00772, EC 5.3.1.8). Catalysed by mannose-1-phosphate guanylyltransferase / mannose-6-phosphate isomerase: IGS68_02530.
2) D-Mannose 6-phosphate <=> D-Mannose 1-phosphate (R01818, EC 5.4.2.8). Catalysed by phosphomannomutase: IGS68_07805.
3) D-Mannose 1-phosphate => GDP-mannose. GTP + D-Mannose 1-phosphate <=> Diphosphate + GDP-mannose (R00885, EC 2.7.7.13). Catalysed by mannose-1-phosphate guanylyltransferase / mannose-6-phosphate isomerase: IGS68_02530.

[Reaction sequence 5]
1) GDP-mannose => GDP-4-dehydro-6-deoxy-D-mannose. GDP-mannose <=> GDP-4-dehydro-6-deoxy-D-mannose + H2O (R00888, EC 4.2.1.47). Catalysed by GDPmannose 4,6-dehydratase: gmd (IGS68_03075).
2) GDP-4-dehydro-6-deoxy-D-mannose => GDP-6-deoxy-D-mannose. GDP-6-deoxy-D-mannose + NAD+ <=> GDP-4-dehydro-6-deoxy-D-mannose + NADH + H+ (R03397, EC 1.1.1.281). Catalysed by GDP-4-dehydro-6-deoxy-D-mannose reductase: IGS68_03080. Alternatively: GDP-6-deoxy-D-mannose + NADP+ <=> GDP-4-dehydro-6-deoxy-D-mannose + NADPH + H+ (R03399, EC 1.1.1.281). Catalysed by GDP-4-dehydro-6-deoxy-D-mannose reductase: IGS68_03080.

[Reaction sequence 6]
1) UDP-glucose => UDP-glucuronate. UDP-glucose + H2O + 2 NAD+ <=> UDP-glucuronate + 2 NADH + 2 H+ (R00286, EC 1.1.1.22). Catalysed by UDPglucose 6-dehydrogenase: IGS68_07800.
2) UDP-glucuronate <=> UDP-D-galacturonate (R01385, EC 5.1.3.6). Catalysed by UDP-glucuronate 4-epimerase: IGS68_03030.

[Reaction sequence 7]
1) UDP-N-acetyl-alpha-D-glucosamine <=> UDP-N-acetyl-D-mannosamine (R00420, EC 5.1.3.14). Catalysed by UDP-N-acetylglucosamine 2-epimerase (non-hydrolysing): wecB (IGS68_21265).
2) UDP-N-acetyl-D-mannosamine => UDP-N-acetyl-D-mannosaminouronate. UDP-N-acetyl-D-mannosamine + 2 NAD+ + H2O <=> UDP-N-acetyl-D-mannosaminouronate + 2 NADH + 2 H+ (R03317, EC 1.1.1.336). Catalysed by UDP-N-acetyl-D-mannosaminuronic acid dehydrogenase: wecC (IGS68_21260), IGS68_23020.

[Reaction sequence 8]
1) UDP-glucose <=> UDP-alpha-D-galactose (R00291, EC 5.1.3.2). Catalysed by UDP-glucose 4-epimerase: galE (IGS68_16805), galE (IGS68_19525), IGS68_20405, IGS68_23015.
2) UDP-alpha-D-galactose <=> UDP-alpha-D-galactofuranose (R00505, EC 5.4.99.9). Catalysed by UDP-galactopyranose mutase: glf (IGS68_32435).

[Reaction sequence 9 (genes listed for only part of it)]
1) D-Ribulose 5-phosphate => D-Arabinose 5-phosphate. D-Arabinose 5-phosphate <=> D-Ribulose 5-phosphate (R01530, EC 5.3.1.13). Catalysed by arabinose-5-phosphate isomerase: IGS68_20965.
2) D-Arabinose 5-phosphate => 3-Deoxy-D-manno-octulosonate 8-phosphate. 3-Deoxy-D-manno-octulosonate 8-phosphate + Orthophosphate <=> Phosphoenolpyruvate + D-Arabinose 5-phosphate + H2O (R03254, EC 2.5.1.55). Catalysed by 2-dehydro-3-deoxyphosphooctonate aldolase (KDO 8-P synthase): kdsA (IGS68_10170).
3) 3-Deoxy-D-manno-octulosonate 8-phosphate => 3-Deoxy-D-manno-octulosonate. Reaction R03350. No gene is listed for this step.
4) 3-Deoxy-D-manno-octulosonate => CMP-3-deoxy-D-manno-octulosonate. CTP + 3-Deoxy-D-manno-octulosonate <=> Diphosphate + CMP-3-deoxy-D-manno-octulosonate (R03351, EC 2.7.7.38). Catalysed by 3-deoxy-manno-octulosonate cytidylyltransferase (CMP-KDO synthetase): IGS68_01745.

[Reaction sequence 10 (genes listed for only part of it)]
1) 1,6-Anhydro-N-acetyl-beta-muramate => N-Acetylmuramic acid 6-phosphate. ATP + 1,6-Anhydro-N-acetyl-beta-muramate + H2O <=> ADP + N-Acetylmuramic acid 6-phosphate (R12755, EC 2.7.1.170). Catalysed by anhydro-N-acetylmuramic acid kinase: IGS68_06390.
2) N-Acetylmuramic acid 6-phosphate => N-Acetylmuramate. Reaction R11785. No gene is listed for this step.
3) N-Acetylmuramate => N-Acetylmuramic acid alpha-1-phosphate. N-Acetylmuramate + ATP <=> N-Acetylmuramic acid alpha-1-phosphate + ADP (R11024, EC 2.7.1.221). Catalysed by N-acetylmuramate 1-kinase: IGS68_18005.
4) N-Acetylmuramic acid alpha-1-phosphate => UDP-N-acetylmuramate. N-Acetylmuramic acid alpha-1-phosphate + UTP <=> UDP-N-acetylmuramate + Diphosphate (R11025, EC 2.7.7.99). Catalysed by N-acetyl-alpha-D-muramate 1-phosphate uridylyltransferase: IGS68_18010.

[Reaction sequence 11 (genes listed for only part of it)]
1) UDP-N-acetyl-alpha-D-glucosamine => UDP-N-acetyl-2-amino-2-deoxy-D-glucuronate. UDP-N-acetyl-alpha-D-glucosamine + 2 NAD+ + H2O <=> UDP-N-acetyl-2-amino-2-deoxy-D-glucuronate + 2 NADH + 2 H+ (R00421, EC 1.1.1.136). Catalysed by UDP-N-acetyl-D-glucosamine/UDP-N-acetyl-D-galactosamine dehydrogenase: IGS68_25370.
2) UDP-N-acetyl-2-amino-2-deoxy-D-glucuronate <=> UDP-N-acetyl-D-galactosaminuronic acid. Reaction R08706. No gene is listed for this step.
3) From the substrate of step 1: UDP-N-acetyl-alpha-D-glucosamine <=> UDP-N-acetyl-D-galactosamine. Reaction R00418. No gene is listed for this step.
4) UDP-N-acetyl-D-galactosamine => UDP-N-acetyl-D-galactosaminuronic acid. UDP-N-acetyl-D-galactosamine + 2 NAD+ + H2O <=> UDP-N-acetyl-D-galactosaminuronic acid + 2 NADH + 2 H+ (R06894, EC 1.1.1.-). Catalysed by UDP-N-acetyl-D-glucosamine/UDP-N-acetyl-D-galactosamine dehydrogenase: IGS68_25370.

[Further reactions]
* CDP-4-dehydro-6-deoxy-D-glucose => CDP-4-dehydro-3,6-dideoxy-D-glucose. CDP-4-dehydro-3,6-dideoxy-D-glucose + NAD+ + H2O <=> CDP-4-dehydro-6-deoxy-D-glucose + NADH + H+ (R03391, EC 1.17.1.1). Catalysed by CDP-4-dehydro-6-deoxyglucose reductase, E3: IGS68_31135.
* CDP-4-dehydro-6-deoxy-D-glucose => CDP-4-dehydro-3,6-dideoxy-D-glucose. CDP-4-dehydro-3,6-dideoxy-D-glucose + NADP+ + H2O <=> CDP-4-dehydro-6-deoxy-D-glucose + NADPH + H+ (R03392, EC 1.17.1.1). Catalysed by CDP-4-dehydro-6-deoxyglucose reductase, E3: IGS68_31135.
* CDP-3,6-dideoxy-D-glucose <=> CDP-3,6-dideoxy-D-mannose (R04266, EC 5.1.3.10). Catalysed by CDP-paratose 2-epimerase: IGS68_07555, IGS68_17820, IGS68_17830.
* dTDP-4-oxo-6-deoxy-D-glucose => dTDP-4-amino-4,6-dideoxy-D-galactose. dTDP-4-amino-4,6-dideoxy-D-galactose + 2-Oxoglutarate <=> dTDP-4-oxo-6-deoxy-D-glucose + L-Glutamate (R04438, EC 2.6.1.59). Catalysed by dTDP-4-amino-4,6-dideoxygalactose transaminase: rffA (IGS68_33140).
* UDP-glucuronate => UDP-D-xylose. UDP-glucuronate <=> UDP-D-xylose + CO2 (R01384, EC 4.1.1.35). Catalysed by UDP-glucuronate decarboxylase: IGS68_20930.
* GDP-4-dehydro-6-deoxy-D-mannose => GDP-L-fucose. GDP-L-fucose + NADP+ <=> GDP-4-dehydro-6-deoxy-D-mannose + NADPH + H+ (R05692, EC 1.1.1.271). Catalysed by GDP-L-fucose synthase: IGS68_02265.
* D-Glucose 1-phosphate => ADP-glucose. ATP + D-Glucose 1-phosphate <=> Diphosphate + ADP-glucose (R00948, EC 2.7.7.27). Catalysed by glucose-1-phosphate adenylyltransferase: glgC (IGS68_06090), glgC (IGS68_25755).
* dTDP-6-deoxy-beta-L-talose <=> dTDP-L-rhamnose (R10279, EC 5.1.3.25). Catalysed by dTDP-L-rhamnose 4-epimerase: IGS68_07560.
* alpha-D-Glucose 6-phosphate <=> D-Fructose 6-phosphate (R13199, EC 5.3.1.9). Catalysed by glucose-6-phosphate isomerase: pgi (IGS68_20335).
* UDP-L-arabinose <=> UDP-L-arabinofuranose (R09009, EC 5.4.99.9). Catalysed by UDP-galactopyranose mutase: glf.
* N-Acetyl-D-glucosamine => N-Acetyl-alpha-D-glucosamine 1-phosphate. N-Acetyl-D-glucosamine + ATP <=> N-Acetyl-alpha-D-glucosamine 1-phosphate + ADP (R08968, EC 2.7.1.162, 2.7.1.-). Catalysed by N-acetylmuramate 1-kinase: IGS68_18005.
* D-Fructose => D-Fructose 6-phosphate. ATP + D-Fructose <=> ADP + D-Fructose 6-phosphate (R00760, EC 2.7.1.4). Catalysed by fructokinase: IGS68_11725, IGS68_15205, IGS68_32135.

The pathway described above: Biosynthesis of nucleotide sugars - Skermanella cutis
KEGG pathway skt01250
Class: Pathway map

[Modules complete in this genome]
* UDP-Glc biosynthesis, Glc => UDP-Glc (M00549)
* dTDP-L-Rha biosynthesis, Glc-1P => dTDP-L-Rha (M00793)
* UDP-GlcNAc biosynthesis, prokaryotes, Fru-6P => UDP-GlcNAc (M00909)
* UDP-MurNAc biosynthesis, Fru-6P => UDP-MurNAc (M00995)
* GDP-L-Fuc biosynthesis, GDP-Man => GDP-L-Fuc (M01016)
* UDP-GlcA/GalA biosynthesis, UDP-Glc => UDP-GlcA => UDP-GalA (M00999)
* UDP-ManNAcA biosynthesis, UDP-GlcNAc => UDP-ManNAcA (M01014)
* UDP-Galf biosynthesis, UDP-Glc => UDP-Galf (M01004)
* GDP-Man biosynthesis, Fru-6P => GDP-Man (M01000)
* GDP-D-Rha biosynthesis, GDP-Man => GDP-D-Rha (M01018)
